protocatechuate degradation I (meta-cleavage pathway) in Roseicyclus elongatus
Subsystem of Roseibacterium-elongatum (paromita98/RECONSTRUCTION-OF-GENOME-SCALE-METABOLIC-MODEL), a genome-scale metabolic model of Roseicyclus elongatus. It holds 4 reactions and 8 genes.

1. oxaloacetate carboxy-lyase (pyruvate-forming), EC 1.1.1.40
   H+ + Oxaloacetate → CO2 + Pyruvate  (cytosol)
   Genes: NZ_CP004372_1_3317902_3321339 or NZ_CP004372_1_1037305_1036064 or NZ_CP004372_1_3520757_3519615
   KEGG R00217; MetaNetX MNXR102097

2. D-4-Hydroxy-2-oxoglutarate glyoxylate-lyase, EC 4.1.1.112, 4.1.1.3, 7.2.4.2
   (2R)-2-hydroxy-4-oxopentanedioate ⇌ Pyruvate + Glyoxalate  (cytosol)
   Genes: NZ_CP004372_1_3317902_3321339

3. methyloxaloacetate carboxy-lyase (2-oxobutanoate-forming), EC 4.1.1.112, 4.1.1.3, 7.2.4.2
   H+ + Methyloxaloacetate → CO2 + 2-Oxobutyrate  (cytosol)
   Genes: NZ_CP004372_1_3317902_3321339
   KEGG R00995; MetaNetX MNXR106780

4. 5-carboxymethyl-2-hydroxymuconic-semialdehyde:NAD+ oxidoreductase, EC 1.2.1.60
   H2O + NAD + 5-Carboxymethyl-2-hydroxymuconic semialdehyde ⇌ 2 H+ + NADH + 5-Carboxymethyl-2-hydroxymuconate  (cytosol)
   Genes: NZ_CP004372_1_1262292_1260877 or NZ_CP004372_1_2198513_2197098 or NZ_CP004372_1_3537424_3536006 or NZ_CP004372_1_561563_560139 or NZ_CP004372_1_776110_774680
   KEGG R04418; MetaNetX MNXR94997

Genes: NZ_CP004372_1_3317902_3321339, NZ_CP004372_1_1037305_1036064, NZ_CP004372_1_3520757_3519615, NZ_CP004372_1_1262292_1260877, NZ_CP004372_1_2198513_2197098, NZ_CP004372_1_3537424_3536006, NZ_CP004372_1_561563_560139, NZ_CP004372_1_776110_774680